One subsystem of Oxford Tomato Core Model (ljs1002/Shameer-et-al-Productivity-potential-of-CAM), a genome-scale metabolic model of an organism or community that the file does not name: 7 reactions and 10 genes.

1. ARGSUCCINSYN-RXN:argininosuccinate synthetase, EC 6.3.4.5
   0.35 aATP + 0.65 ATP + L-ASPARTATE + L-CITRULLINE → 0.65 PPi + L-ARGININO-SUCCINATE + AMP + 0.35 aPPI + H+  (cytoplasm)
   Genes: SOLYC05G012270.2

2. ARGSUCCINLYA-RXN:Argininosuccinate lyase, EC 4.3.2.1
   L-ARGININO-SUCCINATE → L-Arginine + Fumarate  (cytoplasm)
   Genes: SOLYC04G076320.2

3. ACETYLGLUTKIN-RXN:Acetylglutamate kinase, EC 2.7.2.8
   0.9 ATP + ACETYL-GLU + 0.1 H+ + 0.1 aATP → 0.8 ADP + 0.2 aADP + N-ACETYL-GLUTAMYL-P  (plastid)
   Genes: (SOLYC03G043950.2) or (SOLYC11G005620.1) or (SOLYC01G108660.2) or (SOLYC02G092260.2)

4. N-ACETYLGLUTPREDUCT-RXN:N-acetyl-γ-glutamyl-phosphate reductase, EC 1.2.1.38
   H+ + N-ACETYL-GLUTAMYL-P + NADPH → NADP + CPD-469 + Pi  (plastid)
   Genes: (SOLYC03G043950.2) or (SOLYC01G108660.2) or (SOLYC02G092260.2)

5. ACETYLORNTRANSAM-RXN:Acetylornithine aminotransferase, EC 2.6.1.11
   L-Glutamate + CPD-469 → N-ALPHA-ACETYLORNITHINE + 2-KETOGLUTARATE  (plastid)
   Genes: SOLYC08G080370.2

6. GLUTAMATE-N-ACETYLTRANSFERASE-RXN:Glutamate N-acetyltransferase, EC 2.3.1.35
   N-ALPHA-ACETYLORNITHINE + L-Glutamate → L-ORNITHINE + ACETYL-GLU  (plastid)
   Genes: SOLYC09G010420.2

7. ORNCARBAMTRANSFER-RXN:Ornithine carbamoyltransferase, EC 2.1.3.3
   CARBAMOYL-P + L-ORNITHINE ⇌ H+ + L-CITRULLINE + Pi  (plastid)
   Genes: (SOLYC04G080610.2) or (SOLYC12G089210.1)

Subsystem: arginine biosynthesis II (acetyl cycle)